Path2Models BMID000000140920: Purine metabolism
Organism: Rahnella aquatilis (strain ATCC 33071 / DSM 4594 / JCM 1683 / NBRC 105701 / NCIMB 13365 / CIP 78.65)
108 reactions and 89 genes.
The model assigns no subsystems; reactions are grouped by the KEGG pathway of their KEGG reaction, so a group may be only a fragment of its pathway. Arrows are two-way because the pipeline did not curate directions.

reaction | equation | compartment | EC | gene rule | PMID
ATP:pyruvate 2-O-phosphotransferase | pyruvate + ATP <=> H(+) + ADP + phosphoenolpyruvate | intracellular | 2.7.1.40 | Rahaq2_2141 or Rahaq2_2822 or Rahaq2_1108 or Rahaq2_2836 | -
GTP:pyruvate 2-O-phosphotransferase | H(+) + pyruvate + GTP <=> H(+) + GDP(2-) + phosphoenolpyruvate | intracellular | 2.7.1.40 | Rahaq2_2141 or Rahaq2_2822 or Rahaq2_1108 | -
2'-Deoxyguanosine 5'-diphosphate:oxidized-thioredoxin 2'-oxidoreductase | thioredoxin + GDP(2-) <=> thioredoxin disulfide + H2O + dGDP | intracellular | 1.17.4.1 | Rahaq2_0800 or Rahaq2_0801 or Rahaq2_1361 or Rahaq2_1362 | -
ATP:dGMP phosphotransferase | dGDP + ADP <=> ATP + dGMP(2-) | intracellular | 2.7.4.12, 2.7.4.8 | Rahaq2_4489 | -
2'-Deoxyguanosine 5'-monophosphate phosphohydrolase | H2O + dGMP(2-) <=> 2'-deoxyguanosine + phosphate | intracellular | 3.1.3.2, 3.1.3.31, 3.1.3.5, 3.1.3.6, 3.6.1.11 | Rahaq2_0700 or Rahaq2_1331 | -
Deoxyguanosine:orthophosphate ribosyltransferase | guanine + 2-deoxy-alpha-D-ribose 1-phosphate(2-) <=> 2'-deoxyguanosine + phosphate | intracellular | 2.4.2.1, 2.4.2.4 | Rahaq2_3918 | -
dGTP triphosphohydrolase | H2O + dGTP(3-) <=> H(+) + triphosphate(4-) + 2'-deoxyguanosine | intracellular | 3.1.5.1 | Rahaq2_3730 | -
ATP:deoxyguanosine 5'-phosphotransferase | H(+) + dGMP(2-) + ADP <=> ATP + 2'-deoxyguanosine | intracellular | 2.7.1.113, 2.7.1.74 | Rahaq2_0700 or Rahaq2_1331 | -
2'-Deoxyguanosine 5'-triphosphate diphosphohydrolase | H2O + dGTP(3-) <=> H(+) + diphosphate(3-) + dGMP(2-) | intracellular | 3.5.4.25, 3.6.1.-, 3.6.1.19, 3.6.1.23, 3.6.1.55, 3.6.1.56 | Rahaq2_3631 | -
5-phosphoribosylamine:diphosphate phospho-alpha-D-ribosyltransferase (glutamate-amidating) | H2O + L-glutamine zwitterion + 5-phosphoribosyl diphosphate <=> diphosphate(3-) + 5-phosphonato-D-ribosylaminium(1-) + L-glutamate | intracellular | 2.4.2.14 | Rahaq2_1308 | -
Xanthosine-5'-phosphate:L-glutamine amido-ligase (AMP-forming) | H2O + 5'-xanthylate(2-) + ATP + L-glutamine zwitterion <=> 2 H(+) + diphosphate(3-) + GMP(3-) + AMP + L-glutamate | intracellular | 6.3.4.1, 6.3.5.2 | Rahaq2_0565 or Rahaq2_1126 | -
5'-Phosphoribosylformylglycinamide:L-glutamine amido-ligase (ADP-forming) | H2O + ATP + L-glutamine zwitterion + N(2)-formyl-N(1)-(5-phospho-D-ribosyl)glycinamide(2-) <=> H(+) + 2-(Formamido)-N1-(5-prime-phosphoribosyl)acetamidine + ADP + L-glutamate + phosphate | intracellular | 6.3.5.3 | Rahaq2_3500 | -
2-(Formamido)-N1-(5-phosphoribosyl)acetamidine cyclo-ligase (ADP-forming) | H(+) + ATP + 2-(Formamido)-N1-(5-prime-phosphoribosyl)acetamidine <=> H(+) + 5-amino-1-(5-phosphonato-D-ribosyl)imidazol-3-ium + ADP + phosphate | intracellular | 6.3.3.1 | Rahaq2_3349 | -
5-amino-1-(5-phospho-D-ribosyl)imidazole:carbon-dioxide ligase (ADP-forming) | 2 H(+) + 5-carboxylatoamino-1-(5-O-phosphonato-D-ribosyl)imidazole(3-) + ADP + phosphate <=> ATP + 5-amino-1-(5-phosphonato-D-ribosyl)imidazol-3-ium + bicarbonate | intracellular | 6.3.4.18 | Rahaq2_3366 | -
inosine-5'-phosphate:NADP+ oxidoreductase (aminating) | 2 H(+) + GMP(3-) + NADPH <=> IMP(2-) + NH4(+) + NADP(+) | intracellular | 1.6.6.8, 1.7.1.7 | Rahaq2_3812 | -
IMP:L-aspartate ligase (GDP-forming) | H(+) + IMP(2-) + L-aspartate(1-) + GTP <=> 2 H(+) + GDP(2-) + N(6)-(1,2-dicarboxylatoethyl)-AMP(4-) + phosphate | intracellular | 6.3.4.4 | Rahaq2_0460 | -
N6-(1,2-dicarboxyethyl)AMP AMP-lyase (fumarate-forming) | AMP + fumarate(2-) <=> N(6)-(1,2-dicarboxylatoethyl)-AMP(4-) | intracellular | 4.3.2.2 | Rahaq2_2949 | -
ATP:GMP phosphotransferase | H(+) + GMP(3-) + ATP <=> GDP(2-) + ADP | intracellular | 2.7.4.8 | Rahaq2_4489 | -
guanosine-3',5'-bis(diphosphate) 3'-diphosphohydrolase | H(+) + guanosine 3',5'-bis(diphosphate) + H2O <=> diphosphate(3-) + GDP(2-) | intracellular | 3.1.7.2 | Rahaq2_4491 | -
polyribonucleotide:phosphate guanylyltransferase | A 3'-phosphopolynucleotide + phosphate <=> GDP(2-) + A 3'-phosphopolynucleotide | intracellular | 2.7.7.8 | Rahaq2_0520 | -
polyribonucleotide:phosphate adenylyltransferase | A 3'-phosphopolynucleotide + phosphate <=> A 3'-phosphopolynucleotide + ADP | intracellular | 2.7.7.8 | Rahaq2_0520 | -
ATP:polynucleotide adenylyltransferase | ATP + A 3'-phosphopolynucleotide <=> diphosphate(3-) + A 3'-phosphopolynucleotide | intracellular | 2.7.7.19, 2.7.7.48, 2.7.7.6 | Rahaq2_0386 or Rahaq2_4241 or Rahaq2_4242 or Rahaq2_4490 | -
GTP:RNA guanylyltransferase (DNA-directed) | A 3'-phosphopolynucleotide + GTP <=> diphosphate(3-) + A 3'-phosphopolynucleotide | intracellular | 2.7.7.48, 2.7.7.6 | Rahaq2_0386 or Rahaq2_4241 or Rahaq2_4242 or Rahaq2_4490 | -
ATP diphosphate-lyase (cyclizing; 3',5'-cyclic-AMP-forming) | ATP <=> diphosphate(3-) + 3',5'-cyclic AMP(1-) | intracellular | 4.6.1.1 | Rahaq2_4354 | -
Deoxyadenosine 5'-triphosphate:DNA deoxynucleotidyltransferase (DNA-directed) | diphosphate(3-) + DNA <=> dATP + DNA | intracellular | 2.7.7.7 | Rahaq2_0003 or Rahaq2_0941 or Rahaq2_0989 or Rahaq2_2909 or Rahaq2_2971 or Rahaq2_3240 or Rahaq2_3389 or Rahaq2_3933 or Rahaq2_3987 or Rahaq2_4510 | -
2'-Deoxyadenosine 5'-triphosphate:oxydized-thioredoxin 2'-oxidoreductase | thioredoxin + ATP <=> thioredoxin disulfide + H2O + dATP | intracellular | 1.17.4.2 | Rahaq2_0552 | -
ATP:dADP phosphotransferase | ATP + dADP <=> dATP + ADP | intracellular | 2.7.4.6 | Rahaq2_1108 or Rahaq2_2141 or Rahaq2_2822 | -
dATP:pyruvate 2-O-phosphotransferase | pyruvate + dATP <=> H(+) + dADP + phosphoenolpyruvate | intracellular | 2.7.1.40 | Rahaq2_2141 or Rahaq2_2822 or Rahaq2_1108 | -
2'-Deoxyadenosine 5'-diphosphate:oxidized-thioredoxin 2'-oxidoreductase | thioredoxin + ADP <=> thioredoxin disulfide + H2O + dADP | intracellular | 1.17.4.1 | Rahaq2_0800 or Rahaq2_0801 or Rahaq2_1361 or Rahaq2_1362 | -
ATP:dAMP phosphotransferase | dADP + ADP <=> ATP + dAMP | intracellular | 2.7.4.11, 2.7.4.3 | Rahaq2_3385 | -
2'-Deoxyadenosine 5'-monophosphate phosphohydrolase | H2O + dAMP <=> 2'-deoxyadenosine + phosphate | intracellular | 3.1.3.5 | Rahaq2_0700 or Rahaq2_1331 | -
Deoxyadenosine aminohydrolase | H(+) + H2O + 2'-deoxyadenosine <=> NH4(+) + 2'-deoxyinosine | intracellular | 3.5.4.17, 3.5.4.4 | Rahaq2_2290 | -
Deoxyinosine:orthophosphate ribosyltransferase | hypoxanthine + 2-deoxy-alpha-D-ribose 1-phosphate(2-) <=> phosphate + 2'-deoxyinosine | intracellular | 2.4.2.1, 2.4.2.4 | Rahaq2_3918 | -
Ureidoglycine aminohydrolase | H2O + (S)-2-ureidoglycine <=> NH4(+) + (-)-ureidoglycolate | intracellular | 3.5.3.-, 3.5.3.9 | Rahaq2_0317 | -
allantoate amidinohydrolase (decarboxylating) | 2 H(+) + H2O + allantoate <=> CO(2) + NH4(+) + (S)-2-ureidoglycine | intracellular | 3.5.3.9 | Rahaq2_0318 or Rahaq2_1006 | -
ATP:carbamate phosphotransferase | 2 H(+) + carbamoyl phosphate(2-) + ADP <=> CO(2) + NH4(+) + ATP | intracellular | 2.7.2.2 | Rahaq2_0323 or Rahaq2_4002 | -
2-oxo-4-hydroxy-4-carboxy-5-ureidoimidazoline decarboxylase | H(+) + 5-hydroxy-2-oxo-4-ureido-2,5-dihydro-1H-imidazole-5-carboxylate <=> CO(2) + Allantoin | intracellular | 4.1.1.-, 4.1.1.n1 | Rahaq2_1007 | -
Allantoin amidohydrolase | H2O + Allantoin <=> H(+) + allantoate | intracellular | 3.5.2.5 | Rahaq2_0315 or Rahaq2_0994 | -
(S)(+)-Allantoin racemase | Allantoin <=> Allantoin | intracellular | 5.1.99.3 | Rahaq2_0993 | -
Adenosine aminohydrolase | H(+) + H2O + adenosine <=> NH4(+) + inosine | intracellular | 3.5.4.4 | Rahaq2_2290 | -
ATP:inosine 5'-phosphotransferase | H(+) + IMP(2-) + ADP <=> ATP + inosine | intracellular | 2.7.1.73 | Rahaq2_3383 | -
Inosine 5'-monophosphate phosphohydrolase | inosine + phosphate <=> IMP(2-) + H2O | intracellular | 3.1.3.1, 3.1.3.31, 3.1.3.5 | Rahaq2_0700 or Rahaq2_1331 | -
IMP:NAD+ oxidoreductase | H(+) + NADH(2-) + 5'-xanthylate(2-) <=> IMP(2-) + H2O + NAD(+) | intracellular | 1.1.1.205 | Rahaq2_1125 | -
IMP:diphosphate phospho-D-ribosyltransferase | hypoxanthine + 5-phosphoribosyl diphosphate <=> diphosphate(3-) + IMP(2-) | intracellular | 2.4.2.8 | Rahaq2_3771 | -
Inosine 5'-triphosphate pyrophosphohydrolase | H2O + ITP(3-) <=> H(+) + diphosphate(3-) + IMP(2-) | intracellular | 3.6.1.-, 3.6.1.19, 3.6.1.8 | Rahaq2_0681 or Rahaq2_3631 | -
IMP 1,2-hydrolase (decyclizing) | IMP(2-) + H2O <=> 5-formamido-1-(5-phospho-D-ribosyl)imidazole-4-carboxamide(2-) | intracellular | 2.1.2.3, 3.5.4.10 | Rahaq2_4225 | -
10-Formyltetrahydrofolate:5'-phosphoribosyl-5-amino-4-imidazolecarboxamide formyltransferase | 10-formyltetrahydrofolate(2-) + 5-amino-1-(5-phospho-D-ribosyl)imidazole-4-carboxamide(2-) <=> 5-formamido-1-(5-phospho-D-ribosyl)imidazole-4-carboxamide(2-) + (6S)-5,6,7,8-tetrahydrofolate | intracellular | 2.1.2.3 | Rahaq2_4225 or Rahaq2_2915 or Rahaq2_3350 | -
5-formaminoimidazole-4-carboxamide-1-beta-D-ribofuranosyl 5'-monophosphate synthetase | ATP + 5-amino-1-(5-phospho-D-ribosyl)imidazole-4-carboxamide(2-) + formate <=> 5-formamido-1-(5-phospho-D-ribosyl)imidazole-4-carboxamide(2-) + ADP + phosphate | intracellular | 6.3.4.- | Rahaq2_4225 | -
10-Formyltetrahydrofolate:5'-phosphoribosylglycinamide formyltransferase | H(+) + N(2)-formyl-N(1)-(5-phospho-D-ribosyl)glycinamide(2-) + (6S)-5,6,7,8-tetrahydrofolate <=> 10-formyltetrahydrofolate(2-) + N(1)-(5-phospho-D-ribosyl)glycinamide(1-) | intracellular | 2.1.2.2 | Rahaq2_2915 or Rahaq2_3350 or Rahaq2_4225 | -
5-Phospho-D-ribosylamine:glycine ligase (ADP-forming) | H(+) + N(1)-(5-phospho-D-ribosyl)glycinamide(1-) + ADP + phosphate <=> glycine + ATP + 5-phosphonato-D-ribosylaminium(1-) | intracellular | 6.3.4.13 | Rahaq2_4226 | -
5'-Inosinate phosphoribohydrolase | hypoxanthine + D-ribose 5-phosphate <=> IMP(2-) + H2O | intracellular | 3.2.2.12 | Rahaq2_3771 | -
AMP:diphosphate phospho-D-ribosyltransferase | adenine + 5-phosphoribosyl diphosphate <=> diphosphate(3-) + AMP | intracellular | 2.4.2.7, 2.4.2.8 | Rahaq2_3391 | -
Xanthosine-5'-phosphate:ammonia ligase (AMP-forming) | 2 H(+) + diphosphate(3-) + GMP(3-) + AMP <=> NH4(+) + 5'-xanthylate(2-) + ATP | intracellular | 6.3.4.1, 6.3.5.2 | Rahaq2_0565 or Rahaq2_1126 | -
Adenine aminohydrolase | H(+) + adenine + H2O <=> NH4(+) + hypoxanthine | intracellular | 3.5.4.2 | Rahaq2_3409 | -
inosine:phosphate alpha-D-ribosyltransferase | hypoxanthine + alpha-D-ribose 1-phosphate(2-) <=> inosine + phosphate | intracellular | 2.4.2.1, 2.4.2.15, 2.4.2.44 | Rahaq2_3918 | -
hypoxanthine:NAD+ oxidoreductase | H2O + hypoxanthine + NAD(+) <=> H(+) + NADH(2-) + 9H-xanthine | intracellular | 1.1.1.204, 1.17.1.4 | Rahaq2_1048 or Rahaq2_1049 or Rahaq2_1050 or Rahaq2_2312 or Rahaq2_2313 | -
(S)-Ureidoglycolate:NAD+ oxidoreductase | H(+) + NADH(2-) + oxalurate <=> (-)-ureidoglycolate + NAD(+) | intracellular | 1.1.1.154 | Rahaq2_0319 | -
xanthine:NAD+ oxidoreductase | H(+) + NADH(2-) + 7,9-dihydro-1H-purine-2,6,8(3H)-trione <=> 9H-xanthine + H2O + NAD(+) | intracellular | 1.1.1.204, 1.17.1.4 | Rahaq2_1048 or Rahaq2_1049 or Rahaq2_1050 or Rahaq2_2312 or Rahaq2_2313 | -
urate,NADH:oxygen oxidoreductase (5-hydroxyisourate forming) | H(+) + NADH(2-) + dioxygen + 7,9-dihydro-1H-purine-2,6,8(3H)-trione <=> 5-hydroxyisouric acid + H2O + NAD(+) | intracellular | 1.14.13.113 | Rahaq2_4162 | -
5-hydroxyisourate amidohydrolase | H(+) + 5-hydroxy-2-oxo-4-ureido-2,5-dihydro-1H-imidazole-5-carboxylate <=> 5-hydroxyisouric acid + H2O | intracellular | 3.5.2.17 | Rahaq2_1008 | -
Urate:oxygen oxidoreductase | H2O + dioxygen + 7,9-dihydro-1H-purine-2,6,8(3H)-trione <=> 5-hydroxyisouric acid + hydrogen peroxide | intracellular | 1.7.3.3 | Rahaq2_4162 | -
Xanthosine:orthophosphate ribosyltransferase | 9H-xanthine + alpha-D-ribose 1-phosphate(2-) <=> xanthosine + phosphate | intracellular | 2.4.2.-, 2.4.2.1 | Rahaq2_3918 | -
Xanthosine 5'-phosphate phosphohydrolase | H2O + 5'-xanthylate(2-) <=> xanthosine + phosphate | intracellular | 3.1.3.5 | Rahaq2_0700 or Rahaq2_1331 | -
XMP:pyrophosphate phosphoribosyltransferase | 9H-xanthine + 5-phosphoribosyl diphosphate <=> diphosphate(3-) + 5'-xanthylate(2-) | intracellular | 2.4.2.22, 2.4.2.8 | Rahaq2_3771 or Rahaq2_1031 | -
GMP:diphosphate 5-phospho-alpha-D-ribosyltransferase | guanine + 5-phosphoribosyl diphosphate <=> diphosphate(3-) + GMP(3-) | intracellular | 2.4.2.22, 2.4.2.7, 2.4.2.8 | Rahaq2_3771 or Rahaq2_1031 or Rahaq2_3391 | -
Guanosine 5'-monophosphate phosphohydrolase | guanosine + phosphate <=> GMP(3-) + H2O | intracellular | 3.1.3.1, 3.1.3.2, 3.1.3.25, 3.1.3.31, 3.1.3.5, 3.1.3.6, 3.6.1.11 | Rahaq2_0700 or Rahaq2_1331 | -
ATP:guanosine 5'-phosphotransferase | H(+) + GMP(3-) + ADP <=> ATP + guanosine | intracellular | 2.7.1.73 | Rahaq2_3383 | -
guanosine:phosphate alpha-D-ribosyltransferase | guanine + alpha-D-ribose 1-phosphate(2-) <=> guanosine + phosphate | intracellular | 2.4.2.1, 2.4.2.15 | Rahaq2_3918 | -
GTP diphosphohydrolase (diphosphate-forming) | H2O + GTP <=> H(+) + diphosphate(3-) + GMP(3-) | intracellular | 3.5.4.25, 3.6.1.19, 3.6.1.55, 3.6.1.8, 3.6.1.9 | Rahaq2_0681 or Rahaq2_3631 | -
Deoxyguanosine 5'-triphosphate:DNA deoxynucleotidyltransferase (DNA-directed) | diphosphate(3-) + DNA <=> dGTP(3-) + DNA | intracellular | 2.7.7.7 | Rahaq2_0003 or Rahaq2_0941 or Rahaq2_0989 or Rahaq2_2909 or Rahaq2_2971 or Rahaq2_3240 or Rahaq2_3389 or Rahaq2_3933 or Rahaq2_3987 or Rahaq2_4510 | -
ATP:dGDP phosphotransferase | H(+) + ATP + dGDP <=> dGTP(3-) + ADP | intracellular | 2.7.4.6 | Rahaq2_1108 or Rahaq2_2141 or Rahaq2_2822 | -
2'-Deoxyguanosine 5'-triphosphate:oxydized-thioredoxin 2'-oxidoreductase | thioredoxin + GTP <=> thioredoxin disulfide + H2O + dGTP(3-) | intracellular | 1.17.4.2 | Rahaq2_0552 | -
dGTP:pyruvate 2-O-phosphotransferase | pyruvate + dGTP(3-) <=> H(+) + dGDP + phosphoenolpyruvate | intracellular | 2.7.1.40 | Rahaq2_2141 or Rahaq2_2822 or Rahaq2_1108 | -
ATP:sulfate adenylyltransferase | H(+) + ATP + sulfate <=> diphosphate(3-) + adenosine 5'-phosphosulfate | intracellular | 2.7.7.4 | Rahaq2_0692 or Rahaq2_0693 | -
ATP:adenylylsulfate 3'-phosphotransferase | H(+) + 3'-phosphoadenosine-5'-phosphosulfate + ADP <=> adenosine 5'-phosphosulfate + ATP | intracellular | 2.7.1.25 | Rahaq2_0694 or Rahaq2_0476 | -
XTP pyrophosphohydrolase | H(+) + diphosphate(3-) + 5'-xanthylate(2-) <=> XTP(3-) + H2O | intracellular | 3.6.1.-, 3.6.1.19 | Rahaq2_3631 | -
ATP diphosphohydrolase (diphosphate-forming) | H2O + ATP <=> H(+) + diphosphate(3-) + AMP | intracellular | 3.6.1.8, 6.5.1.1, 6.5.1.3 | Rahaq2_0681 | -
2'-Deoxyinosine-5'-triphosphate pyrophosphohydrolase | dITP + H2O <=> H(+) + diphosphate(3-) + dIMP | intracellular | 3.6.1.-, 3.6.1.19 | Rahaq2_3631 | -
GTP diphosphate-lyase (cyclizing; 3',5'-cyclic-GMP-forming) | diphosphate(3-) + 3',5'-cyclic GMP(1-) <=> GTP | intracellular | 4.6.1.1, 4.6.1.2 | Rahaq2_4354 | -
1-(5'-Phosphoribosyl)-5-amino-4-imidazolecarboxamide:pyrophosphate phosphoribosyltransferase | 5-phosphoribosyl diphosphate + 5-amino-4-imidazolecarboxyamide <=> diphosphate(3-) + 5-amino-1-(5-phospho-D-ribosyl)imidazole-4-carboxamide(2-) | intracellular | 2.4.2.7 | Rahaq2_3391 | -
1-(5'-Phosphoribosyl)-5-amino-4-(N-succinocarboxamide)-imidazole AMP-lyase | (2S)-2-[5-amino-1-(5-O-phosphonato-beta-D-ribosyl)imidazole-4-carboxamido]succinate <=> 5-amino-1-(5-phospho-D-ribosyl)imidazole-4-carboxamide(2-) + fumarate(2-) | intracellular | 4.3.2.2 | Rahaq2_2949 | -
Guanine aminohydrolase | H(+) + H2O + guanine <=> NH4(+) + 9H-xanthine | intracellular | 3.5.4.3 | Rahaq2_2310 | -
Hypoxanthine:oxygen oxidoreductase | H2O + hypoxanthine + dioxygen <=> 9H-xanthine + hydrogen peroxide | intracellular | 1.17.1.4, 1.17.3.2, 1.2.3.11 | Rahaq2_1048 or Rahaq2_1049 or Rahaq2_1050 or Rahaq2_2312 or Rahaq2_2313 | -
Xanthine:oxygen oxidoreductase | hydrogen peroxide + 7,9-dihydro-1H-purine-2,6,8(3H)-trione <=> 9H-xanthine + H2O + dioxygen | intracellular | 1.17.3.2 | Rahaq2_1048 or Rahaq2_1049 or Rahaq2_1050 or Rahaq2_2312 or Rahaq2_2313 | -
(S)-Ureidoglycolate:NADP+ oxidoreductase | H(+) + oxalurate + NADPH <=> (-)-ureidoglycolate + NADP(+) | intracellular | 1.1.1.154 | Rahaq2_0319 | -
Deoxyadenosine:orthophosphate ribosyltransferase | adenine + 2-deoxy-alpha-D-ribose 1-phosphate(2-) <=> 2'-deoxyadenosine + phosphate | intracellular | 2.4.2.1, 2.4.2.4 | Rahaq2_3918 | -
ATP:deoxyadenosine 5'-phosphotransferase | H(+) + dAMP + ADP <=> ATP + 2'-deoxyadenosine | intracellular | 2.7.1.74, 2.7.1.76 | Rahaq2_0700 or Rahaq2_1331 | -
ATP:GDP phosphotransferase | H(+) + GTP + ADP <=> ATP + GDP(2-) | intracellular | 2.7.4.6, 2.7.4.8 | Rahaq2_1108 or Rahaq2_2141 or Rahaq2_2822 | -
ATP:D-ribose-5-phosphate diphosphotransferase | H(+) + AMP + 5-phosphoribosyl diphosphate <=> ATP + D-ribose 5-phosphate | intracellular | 2.7.6.1 | Rahaq2_2382 | -
D-Ribose 1,5-phosphomutase | alpha-D-ribose 1-phosphate(2-) <=> D-ribose 5-phosphate | intracellular | 5.4.2.2, 5.4.2.7 | Rahaq2_3919 or Rahaq2_3203 | -
AMP phosphoribohydrolase | adenine + D-ribose 5-phosphate <=> AMP + H2O | intracellular | 3.2.2.4 | Rahaq2_1671 | -
ADP-ribose ribophosphohydrolase | H2O + ADP-D-ribose <=> 2 H(+) + AMP + D-ribose 5-phosphate | intracellular | 3.6.1.-, 3.6.1.13, 3.6.1.21, 3.6.1.53 | Rahaq2_0652 or Rahaq2_0281 | -
1-(5-Phosphoribosyl)-5-amino-4-carboxyimidazole:L-aspartate ligase (ADP-forming) | H(+) + (2S)-2-[5-amino-1-(5-O-phosphonato-beta-D-ribosyl)imidazole-4-carboxamido]succinate + ADP + phosphate <=> ATP + L-aspartate(1-) + 5-amino-1-(5-phosphonato-D-ribosyl)imidazole-4-carboxylate | intracellular | 6.3.2.6 | Rahaq2_3300 | -
5-carboxyamino-1-(5-phospho-D-ribosyl)imidazole carboxymutase | 5-amino-1-(5-phosphonato-D-ribosyl)imidazole-4-carboxylate <=> 5-carboxylatoamino-1-(5-O-phosphonato-D-ribosyl)imidazole(3-) | intracellular | 5.4.99.18 | Rahaq2_3365 | -
ATP:ADP phosphatransferase | ATP + ADP <=> ATP + ADP | intracellular | 2.4.2.12, 2.7.4.6, 3.6.4.10 | Rahaq2_1108 or Rahaq2_2141 or Rahaq2_2822 | -
ATP:AMP phosphotransferase | AMP + ATP <=> 2 ADP | intracellular | 2.7.4.3 | Rahaq2_3385 | -
ATP:IDP phosphotransferase | H(+) + ATP + IDP <=> ITP(3-) + ADP | intracellular | 2.7.4.6 | Rahaq2_1108 | -
guanosine 3'-diphosphate 5'-triphosphate 5'-phosphohydrolase | 2 H(+) + guanosine 3',5'-bis(diphosphate) + phosphate <=> H(+) + guanosine 3'-diphosphate 5'-triphosphate + H2O | intracellular | 3.6.1.11, 3.6.1.40 | Rahaq2_3354 or Rahaq2_4379 | -
ATP:GTP 3'-diphosphotransferase | H(+) + AMP + guanosine 3'-diphosphate 5'-triphosphate <=> ATP + GTP | intracellular | 2.7.6.5 | Rahaq2_0680 | -
P1,P4-bis(5'-adenosyl)-tetraphosphate nucleotidebisphosphohydrolase | 2 H(+) + 2 ADP <=> P(1),P(4)-bis(5'-adenosyl) tetraphosphate(4-) + H2O | intracellular | 3.6.1.41 | Rahaq2_3863 | -
2',3'-Cyclic GMP 3'-nucleotidohydrolase | H2O + 2',3'-cyclic GMP <=> H(+) + 3'-GMP | intracellular | 3.1.4.16 | Rahaq2_0475 | -
2',3'-Cyclic AMP 3'-nucleotidohydrolase | H2O + 2',3'-cyclic AMP <=> H(+) + 3'-AMP | intracellular | 3.1.4.16 | Rahaq2_0475 | -
ATP phosphohydrolase | H2O + ATP <=> H(+) + ADP + phosphate | intracellular | 3.6.3.6 | Rahaq2_0681 | -
ATP:dIDP phosphotransferase | dIDP + ATP <=> dITP + ADP | intracellular | 2.7.4.6 | Rahaq2_1108 | -
ATP:adenosine 5'-phosphotransferase | H(+) + AMP + ADP <=> adenosine + ATP | intracellular | 2.7.1.20, 2.7.1.74 | Rahaq2_0700 or Rahaq2_1331 | -
Adenosine 5'-monophosphate phosphohydrolase | adenosine + phosphate <=> AMP + H2O | intracellular | 3.1.3.1, 3.1.3.2, 3.1.3.31, 3.1.3.5, 3.1.3.6, 3.6.1.11, 3.6.1.5, 3.6.1.9 | Rahaq2_0700 or Rahaq2_1331 | -
Adenosine:phosphate alpha-D-ribosyltransferase | adenosine + phosphate <=> adenine + alpha-D-ribose 1-phosphate(2-) | intracellular | 2.4.2.1, 2.4.2.28 | Rahaq2_3918 | -
Adenosine ribohydrolase | H2O + adenosine <=> adenine + beta-D-ribose | intracellular | 3.2.2.1, 3.2.2.7, 3.2.2.8 | Rahaq2_3918 | -

Genes: Rahaq2_2141, Rahaq2_2822, Rahaq2_1108, Rahaq2_2836, Rahaq2_2382, Rahaq2_3919, Rahaq2_3203, Rahaq2_0800, Rahaq2_0801, Rahaq2_1361, Rahaq2_1362, Rahaq2_0317, Rahaq2_0318, Rahaq2_1006, Rahaq2_0319, Rahaq2_1308, Rahaq2_4226, Rahaq2_2915, Rahaq2_3350, Rahaq2_4225, Rahaq2_3349, Rahaq2_2949, Rahaq2_3300, Rahaq2_0520, Rahaq2_4354, Rahaq2_0386, Rahaq2_4241, Rahaq2_4242, Rahaq2_4490, Rahaq2_0552, Rahaq2_0003, Rahaq2_0941, Rahaq2_0989, Rahaq2_2909, Rahaq2_2971, Rahaq2_3240, Rahaq2_3389, Rahaq2_3933, Rahaq2_3987, Rahaq2_4510, Rahaq2_3385, Rahaq2_0460, Rahaq2_0700, Rahaq2_1331, Rahaq2_3391, Rahaq2_2290, Rahaq2_3918, Rahaq2_1671, Rahaq2_3383, Rahaq2_3409, Rahaq2_3812, Rahaq2_1125, Rahaq2_0565, Rahaq2_1126, Rahaq2_3771, Rahaq2_1031, Rahaq2_4489, Rahaq2_2310, Rahaq2_0315, Rahaq2_0994, Rahaq2_0993, Rahaq2_1008, Rahaq2_4491, Rahaq2_3354, Rahaq2_4379, Rahaq2_0680, Rahaq2_3863, Rahaq2_0692, Rahaq2_0693, Rahaq2_0694, Rahaq2_0476, Rahaq2_1048, Rahaq2_1049, Rahaq2_1050, Rahaq2_2312, Rahaq2_2313, Rahaq2_3500, Rahaq2_0681, Rahaq2_3631, Rahaq2_0475, Rahaq2_3730, Rahaq2_0652, Rahaq2_0281, Rahaq2_0323, Rahaq2_4002, Rahaq2_3366, Rahaq2_3365, Rahaq2_1007, Rahaq2_4162